Nicotinate and nicotinamide metabolism in Geobacillus thermoglucosidasius (strain C56-YS93)
Subsystem of Path2Models BMID000000141669, a genome-scale metabolic model of Geobacillus thermoglucosidasius (strain C56-YS93). It holds 22 reactions and 23 genes.
The model assigns no subsystems; reactions are grouped by the KEGG pathway of their KEGG reaction, so a group may be only a fragment of its pathway. Arrows are two-way because the pipeline did not curate directions.

- H(+) + hydrogen peroxide + Iminoaspartate ⇌ dioxygen + L-aspartate(1-) in the intracellular. L-aspartate:oxygen oxidoreductase (EC 1.4.3.16), encoded by Geoth_1039 or MetaCyc_GHH3_1075_MONOMER. KEGG R00481.
- H(+) + H(+) + Iminoaspartate + NADPH ⇌ L-aspartate(1-) + NADP(+) in the intracellular. L-aspartate:NADP+ oxidoreductase (deaminating) (EC 1.4.1.21), encoded by Geoth_1039. KEGG R07407.
- H(+) + H(+) + NADH(2-) + Iminoaspartate ⇌ L-aspartate(1-) + NAD(+) in the intracellular. L-aspartate:NAD+ oxidoreductase (deaminating) (EC 1.4.1.21), encoded by Geoth_1039. KEGG R07410.
- H(+) + diphosphate(3-) + AMP + NAD(+) ⇌ NH4(+) + ATP + deamido-NAD(2-) in the intracellular. deamido-NAD+:ammonia ligase (AMP-forming) (EC 6.3.1.5, 6.3.5.1), encoded by Geoth_1044 or MetaCyc_GHH3_1080_MONOMER. KEGG R00189.
- H(+) + nicotinate beta-D-ribonucleotide + ATP ⇌ diphosphate(3-) + deamido-NAD(2-) in the intracellular. ATP:nicotinamide-nucleotide adenylyltransferase (EC 2.7.7.1, 2.7.7.18), encoded by Geoth_1154 or MetaCyc_GHH3_1191_MONOMER. KEGG R03005.
- H2O + ATP + deamido-NAD(2-) + L-glutamine zwitterion ⇌ H(+) + diphosphate(3-) + AMP + NAD(+) + L-glutamate in the intracellular. Deamido-NAD+:L-glutamine amido-ligase (AMP-forming) (EC 6.3.1.5, 6.3.5.1), encoded by Geoth_1044 or MetaCyc_GHH3_1080_MONOMER. KEGG R00257.
- H(+) + ATP + beta-nicotinamide D-ribonucleotide ⇌ diphosphate(3-) + NAD(+) in the intracellular. ATP:nicotinamide-nucleotide adenylyltransferase (EC 2.7.7.1, 2.7.7.18), encoded by Geoth_1154. KEGG R00137.
- H(+) + NADP(+) + ADP ⇌ ATP + NAD(+) in the intracellular. ATP:NAD+ 2'-phosphotransferase (EC 2.7.1.23), encoded by Geoth_0868 or Geoth_3035 or MetaCyc_GHH3_3084_MONOMER or MetaCyc_GHH3_903_MONOMER. KEGG R00104.
- NADPH + NAD(+) ⇌ NADH(2-) + NADP(+) in the intracellular. NADPH:NAD+ oxidoreductase (EC 1.6.1.1, 1.6.1.2), encoded by Geoth_0868 or Geoth_3035. KEGG R00112.
- H2O + NADP(+) ⇌ NAD(+) + phosphate in the intracellular. NADP+ 2'-phosphohydrolase (EC 3.1.3.-), no gene assigned. KEGG R00118.
- H2O + NAD(+) ⇌ 2 H(+) + AMP + beta-nicotinamide D-ribonucleotide in the intracellular. NAD+ phosphohydrolase (EC 3.6.1.22, 3.6.1.9, 6.5.1.2), encoded by MetaCyc_GHH3_3855_MONOMER. KEGG R00103.
- H2O + beta-nicotinamide D-ribonucleotide ⇌ beta-nicotinamide D-riboside + phosphate in the intracellular. Nicotinamide ribonucleotide phosphohydrolase (EC 3.1.3.5), encoded by Geoth_2116 or MetaCyc_GHH3_2164_MONOMER. KEGG R02323.
- H(+) + nicotinamide + alpha-D-ribose 1-phosphate(2-) ⇌ beta-nicotinamide D-riboside + phosphate in the intracellular. N-Ribosylnicotinamide:orthophosphate ribosyltransferase (EC 2.4.2.1), encoded by Geoth_1354 or Geoth_1759. KEGG R02294.
- H2O + beta-nicotinamide D-ribonucleotide ⇌ H(+) + nicotinamide + D-ribose 5-phosphate in the intracellular. Nicotinamide D-ribonucleotide phosphoribohydrolase (EC 3.2.2.14), no gene assigned. KEGG R01270.
- H2O + nicotinamide ⇌ NH4(+) + nicotinate in the intracellular. Nicotinamide amidohydrolase (EC 3.5.1.19), encoded by MetaCyc_GHH3_3661_MONOMER. KEGG R01268.
- H(+) + nicotinate + alpha-D-ribose 1-phosphate(2-) ⇌ beta-D-ribosylnicotinate + phosphate in the intracellular. Nicotinate D-ribonucleoside:orthophosphate ribosyltransferase (EC 2.4.2.1), encoded by Geoth_1354 or Geoth_1759. KEGG R02295.
- nicotinate beta-D-ribonucleotide + H2O ⇌ beta-D-ribosylnicotinate + phosphate in the intracellular. Nicotinate D-ribonucleotide phosphohydrolase (EC 3.1.3.5), encoded by Geoth_2116. KEGG R03346.
- H(+) + nicotinate + 5-phosphoribosyl diphosphate ⇌ diphosphate(3-) + nicotinate beta-D-ribonucleotide in the intracellular. Nicotinate D-ribonucleotide:diphosphate phosphoribosyltransferase (EC 2.4.2.11), encoded by Geoth_2191 or MetaCyc_GHH3_2239_MONOMER. KEGG R01724.
- 2 H(+) + 5-phosphoribosyl diphosphate + quinolinate(2-) ⇌ diphosphate(3-) + CO(2) + nicotinate beta-D-ribonucleotide in the intracellular. Nicotinate-nucleotide:pyrophosphate phosphoribosyltransferase (carboxylating) (EC 2.4.2.19), encoded by Geoth_1040 or MetaCyc_GHH3_1076_MONOMER. KEGG R03348.
- H2O + beta-nicotinamide D-ribonucleotide ⇌ NH4(+) + nicotinate beta-D-ribonucleotide in the intracellular. Nicotinamide-D-ribonucleotide amidohydrolase (EC 3.5.1.42), encoded by MetaCyc_GHH3_2673_MONOMER. KEGG R02322.
- H2O + NAD(+) ⇌ H(+) + nicotinamide + ADP-D-ribose in the intracellular. NAD nucleosidase, mitochondrial (EC 3.2.2.5, 3.2.2.6, 3.5.1.-), no gene assigned. KEGG R00102.
- Iminoaspartate + glycerone phosphate ⇌ 2 H2O + quinolinate(2-) + phosphate in the intracellular. glycerone phosphate:iminosuccinate alkyltransferase (cyclizing) (EC 2.5.1.72), encoded by Geoth_1041 or MetaCyc_GHH3_1077_MONOMER. KEGG R04292.

Genes: Geoth_1039, MetaCyc_GHH3_1075_MONOMER, Geoth_1041, MetaCyc_GHH3_1077_MONOMER, Geoth_1040, MetaCyc_GHH3_1076_MONOMER, Geoth_2116, Geoth_1354, Geoth_1759, Geoth_1154, MetaCyc_GHH3_1191_MONOMER, Geoth_1044, MetaCyc_GHH3_1080_MONOMER, Geoth_2191, MetaCyc_GHH3_2239_MONOMER, MetaCyc_GHH3_2164_MONOMER, Geoth_0868, Geoth_3035, MetaCyc_GHH3_3084_MONOMER, MetaCyc_GHH3_903_MONOMER, MetaCyc_GHH3_3855_MONOMER, MetaCyc_GHH3_3661_MONOMER, MetaCyc_GHH3_2673_MONOMER